One subsystem of Mus musculus (SchroederLabWSU/ecMMU1868-TPS), a genome-scale metabolic model of Mus musculus: 17 reactions and 11 genes.

reaction | equation | compartment | EC | gene rule | PMID
Alpha-fucosidase, extracellular | H2O [extracellular] + 0.871426 prot_Q505Q3 [cytoplasm] + Pa6 [extracellular] → L-Fucose [extracellular] + De-Fuc Form Of Pa6 [extracellular] | several | - | Fuca2 | -
Alpha-fucosidase, lysosomal | H2O [lysosome] + 0.848782 prot_Q3TCW3 [cytoplasm] + Pa6 [lysosome] → L-Fucose [lysosome] + De-Fuc Form Of Pa6 [lysosome] | several | - | Fuca1 | -
Glycosylasparaginase, lysosomal | H2O [lysosome] + 0.173329 prot_A0A1B0GRE4 [cytoplasm] + De-Fuc Form Of Pa6 [lysosome] → Protein Asparagine [lysosome] + De-Fuc Form Of Pa6 (Wo Peptide Linkage) [lysosome] | several | - | Aga | -
Endo-beta-N-acetylglucosaminidase, lysosomal | H2O [lysosome] + 0.912804 prot_standard [cytoplasm] + De-Fuc Form Of Pa6 (Wo Peptide Linkage) [lysosome] → N-Acetyl-D-Glucosamine [lysosome] + De-Fuc, Reducing GlcNac Removed Form Of Pa6 (w/o Peptide Linkage) [lysosome] | several | - | - | -
Sialidase, lysosomal | 2 H2O [lysosome] + 0.00373726 prot_A2A5J8 [cytoplasm] + 0.00697039 prot_O35657 [cytoplasm] + 0.0114302 prot_Q3TAW7 [cytoplasm] + 0.00901535 prot_Q571E4 [cytoplasm] + De-Fuc, Reducing GlcNac Removed Form Of Pa6 (w/o Peptide Linkage) [lysosome] → 2 N-Acetylneuraminate [lysosome] + De-Fuc, Reducing GlcNac Removed, De-Sia Form Of Pa6 (W/O Peptide Linkage) [lysosome] | several | - | Ctsa and Glb1 and Galns and Neu1 | -
Beta-galactosidase, lysosomal | 2 H2O [lysosome] + De-Fuc, Reducing GlcNac Removed, De-Sia Form Of Pa6 (W/O Peptide Linkage) [lysosome] + 0.00373726 prot_A2A5J8 [cytoplasm] + 0.00697039 prot_O35657 [cytoplasm] + 0.0114302 prot_Q3TAW7 [cytoplasm] + 0.00901535 prot_Q571E4 [cytoplasm] → 2 D-Galactose [lysosome] + De-Fuc, Reducing GlcNac Removed, De-Sia, De-Gal Form Of Pa6 (W/O Peptide Linkage) [lysosome] | several | - | Ctsa and Glb1 and Galns and Neu1 | -
Beta-N-acetylhexosaminidase, lysosomal | 2 H2O [lysosome] + De-Fuc, Reducing GlcNac Removed, De-Sia, De-Gal Form Of Pa6 (W/O Peptide Linkage) [lysosome] + 6.32164 prot_Q3THQ0 [cytoplasm] → 2 N-Acetyl-D-Glucosamine [lysosome] + (Alpha-D-Mannosyl)2-Beta-D-Mannosyl-N-Acetylglucosamine [lysosome] | several | - | Hexa | -
Alpha-mannosidase, lysosomal | 2 H2O [lysosome] + (Alpha-D-Mannosyl)2-Beta-D-Mannosyl-N-Acetylglucosamine [lysosome] + 0.109921 prot_Q3TB95 [cytoplasm] → 2 D-Mannose [lysosome] + Beta-1,4-Mannose-N-Acetylglucosamine [lysosome] | several | - | Man2b1 | -
Beta-mannosidase, lysosomal | H2O [lysosome] + Beta-1,4-Mannose-N-Acetylglucosamine [lysosome] + 0.130659 prot_A0A0R4J092 [cytoplasm] → N-Acetyl-D-Glucosamine [lysosome] + D-Mannose [lysosome] | several | - | Manba | -
Beta-N-acetylhexosaminidase, lysosomal | 2 H2O [lysosome] + De-Fuc, Reducing GlcNac Removed, De-Sia, De-Gal Form Of Pa6 (W/O Peptide Linkage) [lysosome] + 6.38221 prot_Q3TXR9 [cytoplasm] → 2 N-Acetyl-D-Glucosamine [lysosome] + (Alpha-D-Mannosyl)2-Beta-D-Mannosyl-N-Acetylglucosamine [lysosome] | several | - | Hexb | -
Beta-N-acetylhexosaminidase, lysosomal | 2 H2O [lysosome] + De-Fuc, Reducing GlcNac Removed, De-Sia, De-Gal Form Of Pa6 (W/O Peptide Linkage) [lysosome] + 6.32164 prot_Q3THQ0 [cytoplasm] + 6.38221 prot_Q3TXR9 [cytoplasm] → 2 N-Acetyl-D-Glucosamine [lysosome] + (Alpha-D-Mannosyl)2-Beta-D-Mannosyl-N-Acetylglucosamine [lysosome] | several | - | Hexa and Hexb | -
Beta-galactosidase, lysosomal | 2 H2O [lysosome] + De-Fuc, Reducing GlcNac Removed, De-Sia Form Of Pa6 (W/O Peptide Linkage) [lysosome] + 0.00373726 prot_A2A5J8 [cytoplasm] + 0.0114302 prot_Q3TAW7 [cytoplasm] → 2 D-Galactose [lysosome] + De-Fuc, Reducing GlcNac Removed, De-Sia, De-Gal Form Of Pa6 (W/O Peptide Linkage) [lysosome] | several | - | Ctsa and Glb1 | -
Glycosylasparaginase, lysosomal | H2O [lysosome] + N-Acetyl-Beta-D-Glucosaminyl-1,2-Alpha-D-Mannosyl-1,3-(N-Acetyl-Beta-D-Glucosaminyl-1,2-Alpha-D-Mannosyl-1,6)-(N-Acetyl-Beta-D-Glucosaminyl-1,4)-Beta-D-Mannosyl-1,4-N-Acetyl-Beta-D-Glucosaminyl-R [lysosome] + 0.173329 prot_A0A1B0GRE4 [cytoplasm] → Protein Asparagine [lysosome] + N2M2Nmasn (W/O Peptide Linkage) [lysosome] | several | - | Aga | -
Endo-beta-N-acetylglucosaminidase, lysosomal | H2O [lysosome] + N2M2Nmasn (W/O Peptide Linkage) [lysosome] + 0.912804 prot_standard [cytoplasm] → N-Acetyl-D-Glucosamine [lysosome] + Reducing GlcNac Removed Form Of N2M2Nmasn (W/O Peptide) [lysosome] | several | - | - | -
Beta-N-acetylhexosaminidase, lysosomal | 3 H2O [lysosome] + Reducing GlcNac Removed Form Of N2M2Nmasn (W/O Peptide) [lysosome] + 6.32164 prot_Q3THQ0 [cytoplasm] → 3 N-Acetyl-D-Glucosamine [lysosome] + (Alpha-D-Mannosyl)2-Beta-D-Mannosyl-N-Acetylglucosamine [lysosome] | several | - | Hexa | -
Beta-N-acetylhexosaminidase, lysosomal | 3 H2O [lysosome] + Reducing GlcNac Removed Form Of N2M2Nmasn (W/O Peptide) [lysosome] + 6.38221 prot_Q3TXR9 [cytoplasm] → 3 N-Acetyl-D-Glucosamine [lysosome] + (Alpha-D-Mannosyl)2-Beta-D-Mannosyl-N-Acetylglucosamine [lysosome] | several | - | Hexb | -
Beta-N-acetylhexosaminidase, lysosomal | 3 H2O [lysosome] + Reducing GlcNac Removed Form Of N2M2Nmasn (W/O Peptide) [lysosome] + 6.32164 prot_Q3THQ0 [cytoplasm] + 6.38221 prot_Q3TXR9 [cytoplasm] → 3 N-Acetyl-D-Glucosamine [lysosome] + (Alpha-D-Mannosyl)2-Beta-D-Mannosyl-N-Acetylglucosamine [lysosome] | several | - | Hexa and Hexb | -

Genes: Hexa, Hexb, Man2b1, Manba, Fuca2, Fuca1, Ctsa, Glb1, Galns, Neu1, Aga

Subsystem: N-glycan degradation